Amino sugar and nucleotide sugar metabolism in Pseudoflavonifractor sp. Marseille-P3106
Subsystem of 1871015.0 (lanl/friendlyNets), a genome-scale metabolic model of Pseudoflavonifractor sp. Marseille-P3106. It holds 10 reactions and 9 genes.
The model file names no subsystems; reactions are grouped by the subsystem or pathway that their identifiers have in BiGG, VMH, KEGG or MetaCyc, so a group may be only a fragment of its pathway.

reaction | equation | compartment | EC | gene rule | PMID
rxn02285_c0: UDP-N-acetylmuramate:NADP+ oxidoreductase | NADP + UDP-MurNAc <-> UDP-N-acetylglucosamine enolpyruvate + NADPH + H+ | cytosol | 1.1.1.158, 1.3.1.98 | MBU5435055.1 | -
rxn00016_c0: chitobiose N-acetylglucosaminohydrolase | Chitobiose + H2O -> 2 N-Acetyl-D-glucosamine | cytosol | 3.2.1.52 | MBU5435288.1 | -
rxn03638_c0: Acetyl-CoA:D-glucosamine-1-phosphate N-acetyltransferase | D-Glucosamine1-phosphate + Acetyl-CoA -> N-Acetyl-D-glucosamine1-phosphate + CoA + H+ | cytosol | 2.3.1.157 | MBU5435437.1 and MBU5435437.1 | -
rxn00293_c0: UTP:N-acetyl-alpha-D-glucosamine-1-phosphate uridylyltransferase | UTP + N-Acetyl-D-glucosamine1-phosphate -> PPi + UDP-N-acetylglucosamine | cytosol | 2.7.7.23 | MBU5435437.1 and MBU5435437.1 | -
rxn00292_c0: UDP-N-acetyl-D-glucosamine 2-epimerase | H2O + UDP-N-acetylglucosamine -> N-Acetyl-D-mannosamine + UDP | cytosol | 3.2.1.183, 5.1.3.14 | MBU5434527.1 | -
rxn00297_c0: UDP-N-acetyl-D-glucosamine 2-epimerase | UDP-N-acetylglucosamine <-> UDP-N-acetyl-D-mannosamine | cytosol | 5.1.3.14 | MBU5434527.1 | -
rxn00461_c0: Phosphoenolpyruvate:UDP-N-acetyl-D-glucosamine 1-carboxyvinyl-transferase | UDP-N-acetylglucosamine + Phosphoenolpyruvate -> Phosphate + UDP-N-acetylglucosamine enolpyruvate | cytosol | 2.5.1.7 | MBU5436165.1 or MBU5434311.1 | -
rxn00295_c0: UDP-N-acetyl-D-glucosamine 4-epimerase | UDP-N-acetylglucosamine -> UDP-N-acetyl-D-galactosamine | cytosol | 5.1.3.2, 5.1.3.7 | - | -
rxn01485_c0: D-Glucosamine 1-phosphate 1,6-phosphomutase | D-Glucosamine1-phosphate <-> D-Glucosamine phosphate | cytosol | 5.4.2.10 | MBU5436289.1 or MBU5434835.1 | -
rxn00552_c0: D-glucosamine-6-phosphate aminohydrolase (ketol isomerizing) | H2O + D-Glucosamine phosphate -> NH3 + D-fructose-6-phosphate | cytosol | 3.5.99.6 | MBU5434907.1 | -

Genes: MBU5434527.1, MBU5434907.1, MBU5435055.1, MBU5436165.1, MBU5434311.1, MBU5435288.1, MBU5435437.1, MBU5436289.1, MBU5434835.1